MegaModel for ASV00007 from 2 GCFs (ModelSEED/ProjectNotebooks): Alternate Carbon Metabolism
Organism: Akkermansia muciniphila ATCC BAA-835
32 reactions and 36 genes.
The model file names no subsystems; reactions are grouped by the subsystem or pathway that their identifiers have in BiGG, VMH, KEGG or MetaCyc, so a group may be only a fragment of its pathway.

reaction | equation | compartment | EC | gene rule | PMID
A5PISO: arabinose-5-phosphate isomerase | D-ribulose 5-phosphate(2-) <=> D-Arabinose 5-phosphate | cytosol | 5.3.1.13 | 349741.23.peg.602 | -
AGDC: N-Acetylglucosamine-6-Phosphate Deacetylase | N-acetyl-D-glucosamine 6-phosphate(2-) + H2O => D-Glucosamine 6-phosphate + Acetate | cytosol | 3.5.1.25 | 349741.23.peg.1124 | -
G6PDA: Glucosamine-6-Phosphate Deaminase | D-Glucosamine 6-phosphate + H2O => D-Fructose 6-phosphate + Ammonium | cytosol | 3.5.99.6 | 349741.23.peg.2159 | -
MAN6PI: Mannose-6-Phosphate Isomerase | D-Mannose 6-phosphate <=> D-Fructose 6-phosphate | cytosol | 5.3.1.8 | 349741.23.peg.1469 | -
ALCD19: alcohol dehydrogenase (glycerol) | D-Glyceraldehyde + H+ + NADH <=> Glycerol + NAD+ | cytosol | 1.1.1.1 | 349741.23.peg.2266 | -
ALCD4: alcohol dehydrogenase (butanol) | butanol + NAD+ <=> Butanal + H+ + NADH | cytosol | 1.1.1.- | 349741.23.peg.1857 | -
AMALT1: Amylomaltase (maltotriose) | Maltose + maltotriose => D-glucose + Maltotetraose | cytosol | 2.4.1.25 | 349741.23.peg.1922 | -
AMALT2: Amylomaltase (maltotetraose) | Maltose + Maltotetraose => maltopentaose + D-glucose | cytosol | 2.4.1.25 | 349741.23.peg.1922 | -
AMALT3: Amylomaltase (maltopentaose) | Maltose + maltopentaose => Maltohexaose + D-glucose | cytosol | 2.4.1.25 | 349741.23.peg.1922 | -
AMALT4: Amylomaltase (maltohexaose) | Maltose + Maltohexaose => maltoheptaose + D-glucose | cytosol | 2.4.1.25 | 349741.23.peg.1922 | -
DRBK: Deoxyribokinase | 2-deoxy-D-ribose + ATP => 2-deoxy-D-ribose 5-phosphate(2-) + ADP + H+ | cytosol | 2.7.1.15 | 349741.23.peg.2271 | -
FCI: L-fucose isomerase | L-fucose <=> L-fuculose | cytosol | 5.3.1.25 | 349741.23.peg.2171 | -
FCLK: L-fuculokinase | ATP + L-fuculose => L-Fuculose 1-phosphate + ADP + H+ | cytosol | 2.7.1.51 | 349741.23.peg.2169 | -
FCLPA: L-fuculose 1-phosphate aldolase | L-Fuculose 1-phosphate <=> (S)-lactaldehyde + Dihydroxyacetone phosphate | cytosol | 4.1.2.17 | - | -
ALKP: Alkaline Phosphatase | Dihydroxyacetone phosphate + H2O => glycerone + phosphate | cytosol | 3.1.3.1 | 349741.23.peg.1029 | -
LCARS: lacaldehyde reductase (S-propane-1,2-diol forming) | H+ + (S)-lactaldehyde + NADH <=> (S)-propane-1,2-diol + NAD+ | cytosol | 1.1.1.77 | - | -
G3PD2: glycerol-3-phosphate dehydrogenase (NADP) | Glycerol 3-phosphate + NADP+ => Dihydroxyacetone phosphate + H+ + NADPH | cytosol | 1.1.1.94 | 349741.23.peg.938 | -
GALS3: a-galactosidase (melibiose) | Melibiose + H2O => D-Galactose + D-glucose | cytosol | 3.2.1.22 | 349741.23.peg.1011 or 349741.23.peg.1401 | -
HEX7: Hexokinase (D-Fructose:ATP) | D-Fructose + ATP => ADP + D-Fructose 6-phosphate + H+ | cytosol | 2.7.1.1, 2.7.1.4 | - | -
LACZ: b-galactosidase | Lactose + H2O => D-Galactose + D-glucose | cytosol | 3.2.1.23 | 349741.23.peg.974 or 349741.23.peg.1972 or 349741.23.peg.1968 or 349741.23.peg.344 or 349741.23.peg.1971 or 349741.23.peg.623 or 349741.23.peg.1974 or 349741.23.peg.1995 or 349741.23.peg.907 | -
MME: methylmalonyl-CoA epimerase | (R)-methylmalonyl-CoA(5-) <=> (S)-methylmalonyl-CoA(5-) | cytosol | 5.1.99.1 | 349741.23.peg.242 | -
MMCD: Methylmalonyl Coenzyme A Decarboxylase | (S)-methylmalonyl-CoA(5-) + H+ => Propanoyl-CoA + CO2 | cytosol | 4.1.1.9 | - | -
PTA2: Phosphate acetyltransferase | phosphate + Propanoyl-CoA => CoA + Propanoyl phosphate | cytosol | 2.3.1.8 | - | -
PPAKr: Propionate kinase | Propanoyl phosphate + ADP <=> Propionate + ATP | cytosol | 2.7.2.1 | - | -
OBTFL: 2-Oxobutanoate formate lyase | 2-Oxobutanoate + CoA => Formate + Propanoyl-CoA | cytosol | 2.3.1.54 | 349741.23.peg.1827 | -
PFK_2: Phosphofructokinase | D-Tagatose 6-phosphate + ATP => D-Tagatose 1,6-biphosphate + ADP + H+ | cytosol | 2.7.1.11 | 349741.23.peg.1750 or 349741.23.peg.1978 or 349741.23.peg.252 | -
PGLYCP: Phosphoglycolate Phosphatase | 2-phosphonatoglycolate(3-) + H2O => glycolate + phosphate | cytosol | 3.1.3.18 | 349741.23.peg.843 or 349741.23.peg.217 or 349741.23.peg.871 or 349741.23.peg.1727 | -
PGMT: Phosphoglucomutase | D-Glucose 1-phosphate <=> D-Glucose 6-phosphate | cytosol | 5.4.2.2, 5.4.2.5, 5.4.2.8 | - | -
PMANM: Phosphomannomutase | D-Mannose 1-phosphate <=> D-Mannose 6-phosphate | cytosol | 5.4.2.8 | 349741.23.peg.191 | -
RBK: Ribokinase | D-ribose + ATP => ADP + H+ + alpha-D-Ribose 5-phosphate | cytosol | 2.7.1.15 | 349741.23.peg.2271 | -
TREH: Alpha, Alpha-Trehalase | Trehalose + H2O => 2 D-glucose | cytosol | 3.2.1.28 | 349741.23.peg.1487 | -
UDPG4E: UDPglucose 4-Epimerase | UDPglucose <=> UDP-D-galactose(2-) | cytosol | 5.1.3.2 | 349741.23.peg.37 or 349741.23.peg.1328 | -

Genes: 349741.23.peg.602, 349741.23.peg.1124, 349741.23.peg.2266, 349741.23.peg.1857, 349741.23.peg.1029, 349741.23.peg.1922, 349741.23.peg.2271, 349741.23.peg.2171, 349741.23.peg.2169, 349741.23.peg.938, 349741.23.peg.2159, 349741.23.peg.1011, 349741.23.peg.1401, 349741.23.peg.974, 349741.23.peg.1972, 349741.23.peg.1968, 349741.23.peg.344, 349741.23.peg.1971, 349741.23.peg.623, 349741.23.peg.1974, 349741.23.peg.1995, 349741.23.peg.907, 349741.23.peg.1469, 349741.23.peg.242, 349741.23.peg.1827, 349741.23.peg.1750, 349741.23.peg.1978, 349741.23.peg.252, 349741.23.peg.843, 349741.23.peg.217, 349741.23.peg.871, 349741.23.peg.1727, 349741.23.peg.191, 349741.23.peg.1487, 349741.23.peg.37, 349741.23.peg.1328